# Microbial metabolism in diverse environments - Mycolicibacterium neoaurum NRRL B-3805 (part 1 of 3)
KEGG pathway myn01120
Organism: Mycolicibacterium neoaurum NRRL B-3805 (Prokaryotes > Bacteria > Actinomycetota > Mycolicibacterium)
Derived from the reference map by orthology, which does not show that the pathway is active here.
Class: Pathway map

Pentose phosphate pathway (Pentose phosphate cycle) (module M00004, complete in this genome)
(1) beta-D-Glucose 6-phosphate <=> D-Glucono-1,5-lactone 6-phosphate. beta-D-Glucose 6-phosphate + NADP+ <=> D-Glucono-1,5-lactone 6-phosphate + NADPH + H+ (R02736, EC 1.1.1.363, 1.1.1.49). Catalysed by glucose-6-phosphate 1-dehydrogenase: MyAD_03960, MyAD_13010. Alternatively: beta-D-Glucose 6-phosphate + NAD+ <=> D-Glucono-1,5-lactone 6-phosphate + NADH + H+ (R10907, EC 1.1.1.363). Catalysed by glucose-6-phosphate 1-dehydrogenase: MyAD_03960, MyAD_13010.
(2) D-Glucono-1,5-lactone 6-phosphate <=> 6-Phospho-D-gluconate. D-Glucono-1,5-lactone 6-phosphate + H2O <=> 6-Phospho-D-gluconate (R02035, EC 3.1.1.31). Catalysed by 6-phosphogluconolactonase: MyAD_13000.
(3) 6-Phospho-D-gluconate <=> D-Ribulose 5-phosphate. 6-Phospho-D-gluconate + NADP+ <=> D-Ribulose 5-phosphate + CO2 + NADPH + H+ (R01528, EC 1.1.1.44). Catalysed by 6-phosphogluconate dehydrogenase: MyAD_02110, MyAD_15495. Alternatively: 6-Phospho-D-gluconate + NAD+ <=> D-Ribulose 5-phosphate + CO2 + NADH + H+ (R10221, EC 1.1.1.343). Catalysed by 6-phosphogluconate dehydrogenase: MyAD_02110, MyAD_15495.
(4) D-Ribulose 5-phosphate <=> D-Xylulose 5-phosphate (R01529, EC 5.1.3.1). Catalysed by ribulose-phosphate 3-epimerase: MyAD_12795.
(5) From the product of step 3: D-Ribulose 5-phosphate <=> D-Ribose 5-phosphate. D-Ribose 5-phosphate <=> D-Ribulose 5-phosphate (R01056, EC 5.3.1.6). Catalysed by ribose 5-phosphate isomerase B: MyAD_03460, MyAD_19145.
(6) D-Ribose 5-phosphate + D-Xylulose 5-phosphate <=> Sedoheptulose 7-phosphate + D-Glyceraldehyde 3-phosphate. Sedoheptulose 7-phosphate + D-Glyceraldehyde 3-phosphate <=> D-Ribose 5-phosphate + D-Xylulose 5-phosphate (R01641, EC 2.2.1.1). Catalysed by transketolase: MyAD_03430, MyAD_03435, MyAD_13020.
(7) Sedoheptulose 7-phosphate + D-Glyceraldehyde 3-phosphate <=> D-Erythrose 4-phosphate + D-Fructose 6-phosphate (R08575, EC 2.2.1.2). Catalysed by transaldolase: MyAD_13015.
(8) D-Erythrose 4-phosphate + D-Xylulose 5-phosphate <=> D-Fructose 6-phosphate + D-Glyceraldehyde 3-phosphate. D-Fructose 6-phosphate + D-Glyceraldehyde 3-phosphate <=> D-Erythrose 4-phosphate + D-Xylulose 5-phosphate (R01067, EC 2.2.1.1). Catalysed by transketolase: MyAD_03430, MyAD_03435, MyAD_13020.
(9) D-Fructose 6-phosphate <=> alpha-D-Glucose 6-phosphate. alpha-D-Glucose 6-phosphate <=> D-Fructose 6-phosphate (R13199, EC 5.3.1.9). Catalysed by glucose-6-phosphate isomerase: MyAD_22120.
(10) alpha-D-Glucose 6-phosphate <=> beta-D-Glucose 6-phosphate (R02739, EC 5.3.1.9). Catalysed by glucose-6-phosphate isomerase: MyAD_22120.

Methylcitrate cycle (module M00982, complete in this genome)
(1) Oxaloacetate + Propanoyl-CoA <=> 2-Methylcitrate. 2-Methylcitrate + CoA <=> Propanoyl-CoA + Oxaloacetate + H2O (R00931, EC 2.3.3.5). Catalysed by 2-methylcitrate synthase: MyAD_03840.
(2) 2-Methylcitrate <=> 2-Methyl-trans-aconitate. Reaction R11263. No gene is listed for this step.
(3) 2-Methyl-trans-aconitate <=> (Z)-But-2-ene-1,2,3-tricarboxylate. Reaction R11264. No gene is listed for this step.
- Alternative to steps 2-3: 2-Methylcitrate <=> (Z)-But-2-ene-1,2,3-tricarboxylate. 2-Methylcitrate <=> (Z)-But-2-ene-1,2,3-tricarboxylate + H2O (R04424, EC 4.2.1.79). Catalysed by 2-methylcitrate dehydratase: MyAD_03830.
(4) (Z)-But-2-ene-1,2,3-tricarboxylate <=> (2S,3R)-3-Hydroxybutane-1,2,3-tricarboxylate. (2S,3R)-3-Hydroxybutane-1,2,3-tricarboxylate <=> (Z)-But-2-ene-1,2,3-tricarboxylate + H2O (R04425, EC 4.2.1.99). Catalysed by aconitate hydratase A / 2-methylisocitrate dehydratase: acnA (MyAD_13190).
(5) (2S,3R)-3-Hydroxybutane-1,2,3-tricarboxylate <=> Succinate. (2S,3R)-3-Hydroxybutane-1,2,3-tricarboxylate <=> Pyruvate + Succinate (R00409, EC 4.1.3.30). Catalysed by isocitrate/methylisocitrate lyase: MyAD_05190, MyAD_15825; methylisocitrate lyase: MyAD_03835.
(6) Succinate <=> Fumarate. Quinone + Succinate <=> Hydroquinone + Fumarate (R02164, EC 1.3.5.1). Catalysed by succinate dehydrogenase flavoprotein subunit: sdhA (MyAD_03035), MyAD_07810; succinate dehydrogenase iron-sulfur subunit: MyAD_03030, MyAD_07805; succinate dehydrogenase cytochrome b subunit: MyAD_07820; succinate dehydrogenase membrane anchor subunit: MyAD_07815.
(7) Fumarate <=> (S)-Malate. (S)-Malate <=> Fumarate + H2O (R01082, EC 4.2.1.2). Catalysed by fumarate hydratase, class II: aspA (MyAD_21040).
(8) (S)-Malate <=> Oxaloacetate. (S)-Malate + NAD+ <=> Oxaloacetate + NADH + H+ (R00342, EC 1.1.1.37). Catalysed by malate dehydrogenase: MyAD_15380. Alternatively: (S)-Malate + Quinone <=> Oxaloacetate + Hydroquinone (R00361, EC 1.1.5.4). Catalysed by malate dehydrogenase (quinone): MyAD_11175, MyAD_17305.

Ectoine biosynthesis, aspartate => ectoine (module M00033, complete in this genome)
(1) L-Aspartate <=> 4-Phospho-L-aspartate. ATP + L-Aspartate <=> ADP + 4-Phospho-L-aspartate (R00480, EC 2.7.2.4). Catalysed by aspartate kinase: MyAD_25145.
(2) 4-Phospho-L-aspartate <=> L-Aspartate 4-semialdehyde. L-Aspartate 4-semialdehyde + Orthophosphate + NADP+ <=> 4-Phospho-L-aspartate + NADPH + H+ (R02291, EC 1.2.1.11). Catalysed by aspartate-semialdehyde dehydrogenase: MyAD_25140.
(3) L-Aspartate 4-semialdehyde <=> L-2,4-Diaminobutanoate. L-Glutamate + L-Aspartate 4-semialdehyde <=> 2-Oxoglutarate + L-2,4-Diaminobutanoate (R06977, EC 2.6.1.76). Catalysed by diaminobutyrate-2-oxoglutarate transaminase: MyAD_14025.
(4) L-2,4-Diaminobutanoate <=> N(gamma)-Acetyldiaminobutyrate. L-2,4-Diaminobutanoate + Acetyl-CoA <=> N(gamma)-Acetyldiaminobutyrate + CoA (R06978, EC 2.3.1.178). Catalysed by L-2,4-diaminobutyric acid acetyltransferase: MyAD_14020.
(5) N(gamma)-Acetyldiaminobutyrate <=> Ectoine. N(gamma)-Acetyldiaminobutyrate <=> H2O + Ectoine (R06979, EC 4.2.1.108). Catalysed by L-ectoine synthase: ectC (MyAD_14030).

Assimilatory sulfate reduction, sulfate => H2S (module M00176, complete in this genome)
(1) Sulfate <=> Adenylyl sulfate. ATP + Sulfate <=> Diphosphate + Adenylyl sulfate (R00529, EC 2.7.7.4). Catalysed by bifunctional enzyme CysN/CysC: MyAD_03765, MyAD_19990; sulfate adenylyltransferase subunit 2: MyAD_03770, MyAD_19995.
(2) Adenylyl sulfate <=> 3'-Phosphoadenylyl sulfate. ATP + Adenylyl sulfate <=> ADP + 3'-Phosphoadenylyl sulfate (R00509, EC 2.7.1.25). Catalysed by bifunctional enzyme CysN/CysC: MyAD_03765, MyAD_19990.
(3) 3'-Phosphoadenylyl sulfate <=> Sulfite. Thioredoxin + 3'-Phosphoadenylyl sulfate <=> Thioredoxin disulfide + Sulfite + Adenosine 3',5'-bisphosphate (R02021, EC 1.8.4.8). Catalysed by phosphoadenosine phosphosulfate reductase: MyAD_18475.
(4) Sulfite <=> Hydrogen sulfide. Hydrogen sulfide + 3 NADP+ + 3 H2O <=> Sulfite + 3 NADPH + 3 H+ (R00858, EC 1.8.1.2). Catalysed by sulfite reductase (NADPH) flavoprotein alpha-component: MyAD_09990, MyAD_10810, MyAD_13775. Alternatively: Hydrogen sulfide + 6 Oxidized ferredoxin + 3 H2O <=> Sulfite + 6 Reduced ferredoxin + 6 H+ (R00859, EC 1.8.7.1). Catalysed by sulfite reductase (ferredoxin): MyAD_18470.

Phosphate acetyltransferase-acetate kinase pathway, acetyl-CoA => acetate (module M00579, complete in this genome)
(1) Acetyl-CoA <=> Acetyl phosphate. Acetyl-CoA + Orthophosphate <=> CoA + Acetyl phosphate (R00230, EC 2.3.1.8). Catalysed by phosphate acetyltransferase: MyAD_04660.
(2) Acetyl phosphate <=> Acetate. ATP + Acetate <=> ADP + Acetyl phosphate (R00315, EC 2.7.2.1). Catalysed by acetate kinase: MyAD_04665.

Reductive citrate cycle (Arnon-Buchanan cycle) (module M00173, partly present)
(1) Acetyl-CoA <=> Pyruvate. 2 Reduced ferredoxin + Acetyl-CoA + CO2 + 2 H+ <=> 2 Oxidized ferredoxin + Pyruvate + CoA (R01196, EC 1.2.7.11). Catalysed by 2-oxoglutarate/2-oxoacid ferredoxin oxidoreductase subunit alpha: MyAD_18885; 2-oxoglutarate/2-oxoacid ferredoxin oxidoreductase subunit beta: MyAD_18880.
(2) Pyruvate <=> Phosphoenolpyruvate. Reaction R00199 or R00206. No gene is listed for this step.
(3) Phosphoenolpyruvate <=> Oxaloacetate. Orthophosphate + Oxaloacetate <=> H2O + Phosphoenolpyruvate + CO2 (R00345, EC 4.1.1.31). Catalysed by phosphoenolpyruvate carboxylase: MyAD_12980.
- Alternative to steps 2-3: Pyruvate <=> Oxaloacetate. ATP + Pyruvate + HCO3- <=> ADP + Orthophosphate + Oxaloacetate (R00344, EC 6.4.1.1). Catalysed by pyruvate carboxylase: MyAD_03845, MyAD_10670.
(4) Oxaloacetate <=> (S)-Malate. Reaction R00342 (MyAD_15380), as in step 8 of module M00982.
(5) (S)-Malate <=> Fumarate. Reaction R01082 (aspA), as in step 7 of module M00982.
(6) Fumarate <=> Succinate. Reaction R02164 (sdhA, MyAD_07810, MyAD_03030, MyAD_07805, MyAD_07820, MyAD_07815), as in step 6 of module M00982.
(7) Succinate <=> Succinyl-CoA. ATP + Succinate + CoA <=> ADP + Orthophosphate + Succinyl-CoA (R00405, EC 6.2.1.5). Catalysed by succinyl-CoA synthetase alpha subunit: MyAD_22085; succinyl-CoA synthetase beta subunit: MyAD_22090.
(8) Succinyl-CoA <=> 2-Oxoglutarate. 2 Reduced ferredoxin + Succinyl-CoA + CO2 + 2 H+ <=> 2 Oxidized ferredoxin + 2-Oxoglutarate + CoA (R01197, EC 1.2.7.11, 1.2.7.3). Catalysed by 2-oxoglutarate/2-oxoacid ferredoxin oxidoreductase subunit alpha: MyAD_18885; 2-oxoglutarate/2-oxoacid ferredoxin oxidoreductase subunit beta: MyAD_18880.
(9) 2-Oxoglutarate <=> Isocitrate. Isocitrate + NADP+ <=> 2-Oxoglutarate + CO2 + NADPH + H+ (R00267, EC 1.1.1.42). Catalysed by isocitrate dehydrogenase: MyAD_07715.
(10) Isocitrate <=> cis-Aconitate. Isocitrate <=> cis-Aconitate + H2O (R01900, EC 4.2.1.3). Catalysed by aconitate hydratase A / 2-methylisocitrate dehydratase: acnA.
(11) cis-Aconitate <=> Citrate. Citrate <=> cis-Aconitate + H2O (R01325, EC 4.2.1.3). Catalysed by aconitate hydratase A / 2-methylisocitrate dehydratase: acnA.
(12) Citrate <=> (3S)-Citryl-CoA. Reaction R01322. No gene is listed for this step.
(13) (3S)-Citryl-CoA <=> Oxaloacetate + Acetyl-CoA. Reaction R00354. No gene is listed for this step.

Reductive pentose phosphate cycle (Calvin cycle) (module M00165, partly present)
(1) CO2 + D-Ribulose 1,5-bisphosphate <=> 3-Phospho-D-glycerate. Reaction R00024. No gene is listed for this step.
(2) 3-Phospho-D-glycerate <=> 3-Phospho-D-glyceroyl phosphate. ATP + 3-Phospho-D-glycerate <=> ADP + 3-Phospho-D-glyceroyl phosphate (R01512, EC 2.7.2.3). Catalysed by phosphoglycerate kinase: pgk (MyAD_12965).
(3) 3-Phospho-D-glyceroyl phosphate <=> D-Glyceraldehyde 3-phosphate. D-Glyceraldehyde 3-phosphate + Orthophosphate + NAD+ <=> 3-Phospho-D-glyceroyl phosphate + NADH + H+ (R01061, EC 1.2.1.12). Catalysed by glyceraldehyde 3-phosphate dehydrogenase (phosphorylating): MyAD_12960.
(4) D-Glyceraldehyde 3-phosphate <=> Glycerone phosphate (R01015, EC 5.3.1.1). Catalysed by triosephosphate isomerase (TIM): MyAD_12970.
(5) D-Glyceraldehyde 3-phosphate + Glycerone phosphate <=> D-Fructose 1,6-bisphosphate. D-Fructose 1,6-bisphosphate <=> Glycerone phosphate + D-Glyceraldehyde 3-phosphate (R01068, EC 4.1.2.13). Catalysed by fructose-bisphosphate aldolase, class II: MyAD_04470.
(6) D-Fructose 1,6-bisphosphate <=> D-Fructose 6-phosphate. D-Fructose 1,6-bisphosphate + H2O <=> D-Fructose 6-phosphate + Orthophosphate (R00762, EC 3.1.3.11). Catalysed by fructose-1,6-bisphosphatase II: MyAD_21035.
(7) D-Fructose 6-phosphate + D-Glyceraldehyde 3-phosphate <=> D-Erythrose 4-phosphate + D-Xylulose 5-phosphate. Reaction R01067 (MyAD_03430, MyAD_03435, MyAD_13020), as in step 8 of module M00004.
(8) D-Erythrose 4-phosphate + Glycerone phosphate <=> Sedoheptulose 1,7-bisphosphate. Sedoheptulose 1,7-bisphosphate <=> Glycerone phosphate + D-Erythrose 4-phosphate (R01829, EC 4.1.2.13). Catalysed by fructose-bisphosphate aldolase, class II: MyAD_04470.
(9) From the product of step 7: D-Erythrose 4-phosphate + D-Fructose 6-phosphate <=> Sedoheptulose 7-phosphate + D-Glyceraldehyde 3-phosphate. Reaction R08575 (MyAD_13015), as in step 7 of module M00004.
(10) From the product of step 8: Sedoheptulose 1,7-bisphosphate <=> Sedoheptulose 7-phosphate. Reaction R01845. No gene is listed for this step.
(11) Sedoheptulose 7-phosphate + D-Glyceraldehyde 3-phosphate <=> D-Ribose 5-phosphate + D-Xylulose 5-phosphate. Reaction R01641 (MyAD_03430, MyAD_03435, MyAD_13020), as in step 6 of module M00004.
(12) D-Ribose 5-phosphate <=> D-Ribulose 5-phosphate. Reaction R01056 (MyAD_03460, MyAD_19145), as in step 5 of module M00004.
(13) From the product of step 11: D-Xylulose 5-phosphate <=> D-Ribulose 5-phosphate. Reaction R01529 (MyAD_12795), as in step 4 of module M00004.
(14) D-Ribulose 5-phosphate <=> D-Ribulose 1,5-bisphosphate. Reaction R01523. No gene is listed for this step.

F420 biosynthesis, archaea (module M00378, partly present)
(1) 5-Amino-6-(1-D-ribitylamino)uracil <=> 5-Amino-5-(4-hydroxybenzyl)-6-(D-ribitylimino)-5,6-dihydrouracil. 5-Amino-6-(1-D-ribitylamino)uracil + L-Tyrosine + S-Adenosyl-L-methionine <=> 5-Amino-5-(4-hydroxybenzyl)-6-(D-ribitylimino)-5,6-dihydrouracil + Iminoglycine + L-Methionine + 5'-Deoxyadenosine (R12161, EC 2.5.1.147). Catalysed by FO synthase: fbiC (MyAD_20555).
(2) 5-Amino-5-(4-hydroxybenzyl)-6-(D-ribitylimino)-5,6-dihydrouracil <=> 7,8-Didemethyl-8-hydroxy-5-deazariboflavin. 5-Amino-5-(4-hydroxybenzyl)-6-(D-ribitylimino)-5,6-dihydrouracil + S-Adenosyl-L-methionine <=> 7,8-Didemethyl-8-hydroxy-5-deazariboflavin + Ammonia + L-Methionine + 5'-Deoxyadenosine (R12162, EC 4.3.1.32). Catalysed by FO synthase: fbiC.
(3) New starting compound: (2S)-2-Phospholactate <=> (2S)-Lactyl-2-diphospho-5'-guanosine. (2S)-2-Phospholactate + GTP <=> (2S)-Lactyl-2-diphospho-5'-guanosine + Diphosphate (R09397, EC 2.7.7.68). Catalysed by 2-phospho-L-lactate/phosphoenolpyruvate guanylyltransferase: MyAD_10515.
(4) (2S)-Lactyl-2-diphospho-5'-guanosine + 7,8-Didemethyl-8-hydroxy-5-deazariboflavin <=> Coenzyme F420-0. 7,8-Didemethyl-8-hydroxy-5-deazariboflavin + (2S)-Lactyl-2-diphospho-5'-guanosine <=> Coenzyme F420-0 + GMP (R09398, EC 2.7.8.28). Catalysed by LPPG:FO 2-phospho-L-lactate transferase: MyAD_08280.
(5) Coenzyme F420-0 <=> Coenzyme F420-1. Coenzyme F420-0 + GTP + L-Glutamate <=> Coenzyme F420-1 + GDP + Orthophosphate (R09399, EC 6.3.2.31). Catalysed by dehydro coenzyme F420 reductase / coenzyme F420-0:L-glutamate ligase / coenzyme F420-1:gamma-L-glutamate ligase: MyAD_08275.
(6) Coenzyme F420-1 <=> Coenzyme F420. Coenzyme F420-1 + GTP + L-Glutamate <=> Coenzyme F420 + GDP + Orthophosphate (R09400, EC 6.3.2.34). Catalysed by dehydro coenzyme F420 reductase / coenzyme F420-0:L-glutamate ligase / coenzyme F420-1:gamma-L-glutamate ligase: MyAD_08275.

Trans-cinnamate degradation, trans-cinnamate => acetyl-CoA (module M00545, partly present)
(1) trans-Cinnamate <=> cis-3-(3-Carboxyethenyl)-3,5-cyclohexadiene-1,2-diol. trans-Cinnamate + Oxygen + NADH + H+ <=> cis-3-(3-Carboxyethenyl)-3,5-cyclohexadiene-1,2-diol + NAD+ (R06783, EC 1.14.12.19). Catalysed by 3-phenylpropionate/trans-cinnamate dioxygenase ferredoxin reductase component: MyAD_06645, MyAD_15375; 3-phenylpropionate/trans-cinnamate dioxygenase ferredoxin component: MyAD_06655, MyAD_16615.
(2) cis-3-(3-Carboxyethenyl)-3,5-cyclohexadiene-1,2-diol <=> trans-2,3-Dihydroxycinnamate. Reaction R06785. No gene is listed for this step.
(3) From the substrate of step 1: trans-Cinnamate => trans-3-Hydroxycinnamate. Reaction R06781. No gene is listed for this step.
(4) trans-3-Hydroxycinnamate <=> trans-2,3-Dihydroxycinnamate. trans-3-Hydroxycinnamate + Oxygen + NADH + H+ <=> trans-2,3-Dihydroxycinnamate + H2O + NAD+ (R06787, EC 1.14.13.127). Catalysed by 3-(3-hydroxy-phenyl)propionate hydroxylase: MyAD_02405.
(5) trans-2,3-Dihydroxycinnamate <=> 2-Hydroxy-6-ketononatrienedioate. Reaction R06788. No gene is listed for this step.
(6) 2-Hydroxy-6-ketononatrienedioate <=> 2-Hydroxy-2,4-pentadienoate. Reaction R06789. No gene is listed for this step.
(7) 2-Hydroxy-2,4-pentadienoate <=> 4-Hydroxy-2-oxopentanoate. 2-Hydroxy-2,4-pentadienoate + H2O <=> 4-Hydroxy-2-oxopentanoate (R02601, EC 4.2.1.80). Catalysed by 2-keto-4-pentenoate hydratase: MyAD_16605, MyAD_23815.
(8) 4-Hydroxy-2-oxopentanoate <=> Acetaldehyde. Acetaldehyde + Pyruvate <=> 4-Hydroxy-2-oxopentanoate (R00750, EC 4.1.3.39). Catalysed by 4-hydroxy 2-oxovalerate aldolase: MyAD_16595, MyAD_23805.
(9) Acetaldehyde <=> Acetyl-CoA. Acetaldehyde + CoA + NAD+ <=> Acetyl-CoA + NADH + H+ (R00228, EC 1.2.1.10). Catalysed by acetaldehyde dehydrogenase: MyAD_16600, MyAD_23810.

Semi-phosphorylative Entner-Doudoroff pathway, gluconate => glycerate-3P (module M00308, partly present)
(1) D-Gluconic acid <=> 2-Dehydro-3-deoxy-D-gluconate. Reaction R01538. No gene is listed for this step.
(2) 2-Dehydro-3-deoxy-D-gluconate <=> 2-Dehydro-3-deoxy-6-phospho-D-gluconate. ATP + 2-Dehydro-3-deoxy-D-gluconate <=> ADP + 2-Dehydro-3-deoxy-6-phospho-D-gluconate (R01541, EC 2.7.1.45). Catalysed by 2-dehydro-3-deoxygluconokinase: MyAD_18210.
(3) 2-Dehydro-3-deoxy-6-phospho-D-gluconate <=> D-Glyceraldehyde 3-phosphate + Pyruvate (R05605, EC 4.1.2.14). Catalysed by 2-dehydro-3-deoxyphosphogluconate aldolase / (4S)-4-hydroxy-2-oxoglutarate aldolase: MyAD_18205.
(4) D-Glyceraldehyde 3-phosphate <=> 3-Phospho-D-glyceroyl phosphate. Reaction R01061 (MyAD_12960), as in step 3 of module M00165.
(5) 3-Phospho-D-glyceroyl phosphate <=> 3-Phospho-D-glycerate. Reaction R01512 (pgk), as in step 2 of module M00165.

Further reactions
- Acetyl-CoA <=> Malonyl-CoA. ATP + Acetyl-CoA + HCO3- <=> ADP + Orthophosphate + Malonyl-CoA (R00742, EC 6.4.1.2). Catalysed by acetyl-CoA carboxylase biotin carboxyl carrier protein: MyAD_08465; acetyl-CoA/propionyl-CoA/long-chain acyl-CoA carboxylase, biotin carboxylase, biotin carboxyl carrier protein: MyAD_08085; acetyl-CoA/propionyl-CoA carboxylase carboxyl transferase subunit: MyAD_17960.
- 3-Hydroxypropionyl-CoA <=> Propenoyl-CoA. 3-Hydroxypropionyl-CoA <=> Propenoyl-CoA + H2O (R03045, EC 4.2.1.116, 4.2.1.17). Catalysed by enoyl-CoA hydratase: MyAD_10210, MyAD_13170, MyAD_19315, MyAD_21195; 3-hydroxyacyl-CoA dehydrogenase / enoyl-CoA hydratase / 3-hydroxybutyryl-CoA epimerase: MyAD_22850; 3-hydroxypropionyl-coenzyme A dehydratase: MyAD_04995.
- Propenoyl-CoA <=> Propanoyl-CoA. Propanoyl-CoA + NADP+ <=> Propenoyl-CoA + NADPH + H+ (R00919, EC 1.3.1.-). Catalysed by acrylyl-CoA reductase (NADPH): MyAD_03990.
- Propanoyl-CoA <=> (S)-Methylmalonyl-CoA. ATP + Propanoyl-CoA + HCO3- <=> ADP + Orthophosphate + (S)-Methylmalonyl-CoA (R01859, EC 6.4.1.3). Catalysed by acetyl-CoA/propionyl-CoA/long-chain acyl-CoA carboxylase, biotin carboxylase, biotin carboxyl carrier protein: MyAD_08085; acetyl-CoA/propionyl-CoA carboxylase carboxyl transferase subunit: MyAD_17960; propionyl-CoA/long-chain acyl-CoA carboxylase carboxyl transferase subunit: MyAD_08120; acyl-CoA carboxylase epsilon subunit: MyAD_08115.
- (S)-Methylmalonyl-CoA <=> (R)-Methylmalonyl-CoA. (R)-Methylmalonyl-CoA <=> (S)-Methylmalonyl-CoA (R02765, EC 5.1.99.1). Catalysed by methylmalonyl-CoA/ethylmalonyl-CoA epimerase: MyAD_19720.
- (R)-Methylmalonyl-CoA <=> Succinyl-CoA (R00833, EC 5.4.99.2). Catalysed by methylmalonyl-CoA mutase: MyAD_13275, MyAD_13280.
- 2-Methylfumaryl-CoA <=> 3-Methylfumaryl-CoA (R09283, EC 5.4.1.3). Catalysed by 2-methylfumaryl-CoA isomerase: MyAD_10910.
- Crotonoyl-CoA <=> (S)-3-Hydroxybutanoyl-CoA. (S)-3-Hydroxybutanoyl-CoA <=> Crotonoyl-CoA + H2O (R03026, EC 4.2.1.17). Catalysed by enoyl-CoA hydratase: MyAD_10210, MyAD_13170, MyAD_19315, MyAD_21195; 3-hydroxyacyl-CoA dehydrogenase / enoyl-CoA hydratase / 3-hydroxybutyryl-CoA epimerase: MyAD_22850.
- (S)-3-Hydroxybutanoyl-CoA <=> Acetoacetyl-CoA. (S)-3-Hydroxybutanoyl-CoA + NAD+ <=> Acetoacetyl-CoA + NADH + H+ (R01975, EC 1.1.1.35). Catalysed by 3-hydroxyacyl-CoA dehydrogenase / enoyl-CoA hydratase / 3-hydroxybutyryl-CoA epimerase: MyAD_22850.
- Acetoacetyl-CoA <=> Acetyl-CoA. 2 Acetyl-CoA <=> CoA + Acetoacetyl-CoA (R00238, EC 2.3.1.16, 2.3.1.9). Catalysed by acetyl-CoA C-acetyltransferase: MyAD_02955, MyAD_08630, MyAD_09910, MyAD_15385, MyAD_16175, MyAD_16185, MyAD_19715, MyAD_21170, MyAD_22070, MyAD_22450, MyAD_22855, MyAD_23725; acetyl-CoA acyltransferase: MyAD_12460, MyAD_16045, MyAD_19520, MyAD_20810, MyAD_21250, MyAD_24045, MyAD_24135.
- 2-Hydroxymuconate semialdehyde <=> 2-Hydroxy-2,4-pentadienoate. 2-Hydroxy-2,4-pentadienoate + Formate <=> 2-Hydroxymuconate semialdehyde + H2O (R02604, EC 3.7.1.9). Catalysed by 2-hydroxymuconate-semialdehyde hydrolase: MyAD_16575, MyAD_16635.
- 2-Hydroxy-5-methyl-cis,cis-muconic semialdehyde <=> 2-Hydroxy-cis-hex-2,4-dienoate. 2-Hydroxy-5-methyl-cis,cis-muconic semialdehyde + H2O <=> Formate + 2-Hydroxy-cis-hex-2,4-dienoate (R05865, EC 3.7.1.9). Catalysed by 2-hydroxymuconate-semialdehyde hydrolase: MyAD_16575, MyAD_16635.
- (2S)-Ethylmalonyl-CoA <=> (2R)-Ethylmalonyl-CoA (R09979, EC 5.1.99.1). Catalysed by methylmalonyl-CoA/ethylmalonyl-CoA epimerase: MyAD_19720.
- Oxaloacetate + Acetyl-CoA <=> Citrate. Citrate + CoA <=> Acetyl-CoA + H2O + Oxaloacetate (R00351, EC 2.3.3.1, 2.3.3.5). Catalysed by citrate synthase: MyAD_22620, MyAD_22640; 2-methylcitrate synthase: MyAD_03840.
- Isocitrate <=> Oxalosuccinate. Isocitrate + NADP+ <=> Oxalosuccinate + NADPH + H+ (R01899, EC 1.1.1.42). Catalysed by isocitrate dehydrogenase: MyAD_07715.
- Oxalosuccinate <=> 2-Oxoglutarate. Oxalosuccinate <=> 2-Oxoglutarate + CO2 (R00268, EC 1.1.1.42). Catalysed by isocitrate dehydrogenase: MyAD_07715.
- 2-Oxoglutarate <=> L-Glutamate. L-Glutamate + NADP+ + H2O <=> 2-Oxoglutarate + Ammonia + NADPH + H+ (R00248, EC 1.4.1.13, 1.4.1.4). Catalysed by glutamate dehydrogenase (NADP+): MyAD_21755; glutamate synthase (NADPH) large chain: MyAD_00645, MyAD_09985, MyAD_17290; glutamate synthase (NADPH) small chain: gltD (MyAD_00640), gltD (MyAD_17285).
- 5-Aminopentanoate <=> 5-Oxopentanoate. 5-Aminopentanoate + 2-Oxoglutarate <=> 5-Oxopentanoate + L-Glutamate (R02274, EC 2.6.1.48). Catalysed by 4-aminobutyrate aminotransferase / (S)-3-amino-2-methylpropionate transaminase / 5-aminovalerate transaminase: MyAD_12305.
- 5-Oxopentanoate <=> Glutarate. 5-Oxopentanoate + NAD+ + H2O <=> Glutarate + NADH + H+ (R02401, EC 1.2.1.20). Catalysed by succinate-semialdehyde dehydrogenase / glutarate-semialdehyde dehydrogenase: MyAD_16405, MyAD_16445, MyAD_21345, MyAD_22115.
- L-2-Aminoadipate 6-semialdehyde <=> L-2-Aminoadipate (R13037). Catalysed by L-aminoadipate-semialdehyde dehydrogenase: MyAD_07990.
- Glycine <=> L-Serine. 5,10-Methylenetetrahydrofolate + Glycine + H2O <=> Tetrahydrofolate + L-Serine (R00945, EC 2.1.2.1). Catalysed by glycine hydroxymethyltransferase: MyAD_21065.
- D-Glycerate <=> 2-Phospho-D-glycerate. D-Glycerate + ATP <=> 2-Phospho-D-glycerate + ADP (R08572, EC 2.7.1.165). Catalysed by glycerate 2-kinase: MyAD_11300, MyAD_12560, MyAD_17655.
- 2-Phospho-D-glycerate <=> Phosphoenolpyruvate. 2-Phospho-D-glycerate <=> Phosphoenolpyruvate + H2O (R00658, EC 4.2.1.11). Catalysed by enolase 1/2/3: MyAD_21550.
- 4-Methylbenzyl alcohol <=> p-Tolualdehyde. 4-Methylbenzyl alcohol + NAD+ <=> p-Tolualdehyde + NADH + H+ (R05282, EC 1.1.1.90). Catalysed by aryl-alcohol dehydrogenase: MyAD_09190, MyAD_13625.
- 2-Methylbenzyl alcohol <=> 2-Methylbenzaldehyde. 2-Methylbenzyl alcohol + NAD+ <=> 2-Methylbenzaldehyde + NADH + H+ (R05348, EC 1.1.1.90). Catalysed by aryl-alcohol dehydrogenase: MyAD_09190, MyAD_13625.
- 3-Methylbenzyl alcohol <=> 3-Methylbenzaldehyde. 3-Methylbenzyl alcohol + NAD+ <=> 3-Methylbenzaldehyde + NADH + H+ (R05347, EC 1.1.1.90). Catalysed by aryl-alcohol dehydrogenase: MyAD_09190, MyAD_13625.
- 2-(1,2-Epoxy-1,2-dihydrophenyl)acetyl-CoA <=> 2-Oxepin-2(3H)-ylideneacetyl-CoA (R09837, EC 5.3.3.18). Catalysed by 2-(1,2-epoxy-1,2-dihydrophenyl)acetyl-CoA isomerase: MyAD_16140, MyAD_16210, MyAD_17810.
- 3-Oxo-5,6-dehydrosuberyl-CoA <=> 5-Carboxy-2-pentenoyl-CoA. 3-Oxo-5,6-dehydrosuberyl-CoA + CoA <=> 5-Carboxy-2-pentenoyl-CoA + Acetyl-CoA (R09839, EC 2.3.1.223). Catalysed by 2-(1,2-epoxy-1,2-dihydrophenyl)acetyl-CoA isomerase: MyAD_16140, MyAD_16210, MyAD_17810.
- 5-Carboxy-2-pentenoyl-CoA <=> (3S)-3-Hydroxyadipyl-CoA. 5-Carboxy-2-pentenoyl-CoA + H2O <=> (3S)-3-Hydroxyadipyl-CoA (R06942, EC 4.2.1.17). Catalysed by enoyl-CoA hydratase: MyAD_10210, MyAD_13170, MyAD_19315, MyAD_21195; 3-hydroxyacyl-CoA dehydrogenase / enoyl-CoA hydratase / 3-hydroxybutyryl-CoA epimerase: MyAD_22850.
- (3S)-3-Hydroxyadipyl-CoA <=> 3-Oxoadipyl-CoA. (3S)-3-Hydroxyadipyl-CoA + NAD+ <=> 3-Oxoadipyl-CoA + NADH + H+ (R06941, EC 1.1.1.157, 1.1.1.35). Catalysed by 3-hydroxybutyryl-CoA dehydrogenase: MyAD_05195; 3-hydroxyacyl-CoA dehydrogenase / enoyl-CoA hydratase / 3-hydroxybutyryl-CoA epimerase: MyAD_22850.
- 3-Oxoadipyl-CoA <=> Succinyl-CoA. Succinyl-CoA + Acetyl-CoA <=> CoA + 3-Oxoadipyl-CoA (R00829, EC 2.3.1.16). Catalysed by acetyl-CoA acyltransferase: MyAD_12460, MyAD_16045, MyAD_19520, MyAD_20810, MyAD_21250, MyAD_24045, MyAD_24135.
- 5,10-Methylenetetrahydromethanopterin <=> 5-Methyl-5,6,7,8-tetrahydromethanopterin. 5,10-Methylenetetrahydromethanopterin + Reduced coenzyme F420 <=> 5-Methyl-5,6,7,8-tetrahydromethanopterin + Coenzyme F420 (R04464, EC 1.5.98.2). Catalysed by 5,10-methylenetetrahydromethanopterin reductase: MyAD_02965.
- Acetate <=> Acetyl-CoA. ATP + Acetate + CoA <=> AMP + Diphosphate + Acetyl-CoA (R00235, EC 6.2.1.1). Catalysed by acetyl-CoA synthetase: MyAD_22565, MyAD_24840.
- 10-Formyltetrahydrofolate <=> 5,10-Methenyltetrahydrofolate. 5,10-Methenyltetrahydrofolate + H2O <=> 10-Formyltetrahydrofolate + H+ (R01655, EC 3.5.4.9). Catalysed by methylenetetrahydrofolate dehydrogenase (NADP+) / methenyltetrahydrofolate cyclohydrolase: MyAD_07690.
